One subsystem of ArabidopsisCoreModel (emilpaulitz/PCM), a genome-scale metabolic model of Arabidopsis thaliana: 4 reactions and 4 genes.

- H+ + Adenosine triphosphate + IDP ⇌ Adenosine diphosphate + ITP in the chloroplast. ATP:IDP phosphotransferase (EC 2.7.4.6), encoded by NDPK3 or AT4G23895 or AT4G23900 or NDPK2.
- H2O + Guanosine triphosphate → H+ + Orthophosphate + Guanosine diphosphate in the chloroplast. GTP phosphohydrolase (EC 3.6.1.5, 3.6.5.1, 3.6.5.2, 3.6.5.3), no gene assigned. Imported from aragem model, gpr from Uniprot
- Adenosine triphosphate + Ammonia + Xanthosine 5'-phosphate → 2 H+ + Adenosine 5-phosphate + Diphosphate, Pyrophosphate + GMP in the chloroplast. xanthosine-5'-phosphate:ammonia ligase (AMP-forming) (EC 6.3.5.2), no gene assigned. Evidence and GPR from Uniprot or BRENDA
- H2O + Adenosine 5-phosphate → Orthophosphate + Adenosine in the chloroplast. adenosine 5'-monophosphate phosphohydrolase (EC 3.1.3.5), no gene assigned. Evidence and GPR from Uniprot or BRENDA

Genes: NDPK3, AT4G23895, AT4G23900, NDPK2

Subsystem: Purine metabolism,Nucleotide metabolism,